A KEGG organism pathway
Organism: Bacillus infantis (Prokaryotes > Bacteria > Bacilli > Bacillus)
Derived from the reference map by orthology, which does not show that the pathway is active here.

Reaction sequence 1
Step 1: beta-D-Glucose 6-phosphate => D-Glucono-1,5-lactone 6-phosphate. beta-D-Glucose 6-phosphate + NADP+ <=> D-Glucono-1,5-lactone 6-phosphate + NADPH + H+ (R02736, EC 1.1.1.363, 1.1.1.49). Catalysed by glucose-6-phosphate 1-dehydrogenase: N288_17625. Alternatively: beta-D-Glucose 6-phosphate + NAD+ <=> D-Glucono-1,5-lactone 6-phosphate + NADH + H+ (R10907, EC 1.1.1.363). Catalysed by glucose-6-phosphate 1-dehydrogenase: N288_17625.
Step 2: D-Glucono-1,5-lactone 6-phosphate => 6-Phospho-D-gluconate. D-Glucono-1,5-lactone 6-phosphate + H2O <=> 6-Phospho-D-gluconate (R02035, EC 3.1.1.31). Catalysed by 6-phosphogluconolactonase: N288_01165.
Step 3: 6-Phospho-D-gluconate => D-Ribulose 5-phosphate. 6-Phospho-D-gluconate + NADP+ <=> D-Ribulose 5-phosphate + CO2 + NADPH + H+ (R01528, EC 1.1.1.44). Catalysed by 6-phosphogluconate dehydrogenase: N288_06145, N288_17630. Alternatively: 6-Phospho-D-gluconate + NAD+ <=> D-Ribulose 5-phosphate + CO2 + NADH + H+ (R10221, EC 1.1.1.343). Catalysed by 6-phosphogluconate dehydrogenase: N288_06145, N288_17630.
Step 4: D-Ribulose 5-phosphate <=> D-Xylulose 5-phosphate (R01529, EC 5.1.3.1). Catalysed by ribulose-phosphate 3-epimerase: N288_09445.
Step 5: From the product of step 3: D-Ribulose 5-phosphate <=> D-Ribose 5-phosphate. D-Ribose 5-phosphate <=> D-Ribulose 5-phosphate (R01056, EC 5.3.1.6). Catalysed by ribose 5-phosphate isomerase B: N288_22975, N288_23780.
Step 6: D-Ribose 5-phosphate + D-Xylulose 5-phosphate <=> Sedoheptulose 7-phosphate + D-Glyceraldehyde 3-phosphate. Sedoheptulose 7-phosphate + D-Glyceraldehyde 3-phosphate <=> D-Ribose 5-phosphate + D-Xylulose 5-phosphate (R01641, EC 2.2.1.1). Catalysed by transketolase: N288_10355.
Step 7: Sedoheptulose 7-phosphate + D-Glyceraldehyde 3-phosphate <=> D-Erythrose 4-phosphate + D-Fructose 6-phosphate (R08575, EC 2.2.1.2). Catalysed by transaldolase: N288_23885.
Step 8: D-Erythrose 4-phosphate + D-Xylulose 5-phosphate <=> D-Fructose 6-phosphate + D-Glyceraldehyde 3-phosphate. D-Fructose 6-phosphate + D-Glyceraldehyde 3-phosphate <=> D-Erythrose 4-phosphate + D-Xylulose 5-phosphate (R01067, EC 2.2.1.1). Catalysed by transketolase: N288_10355.
Step 9: D-Fructose 6-phosphate <=> alpha-D-Glucose 6-phosphate. alpha-D-Glucose 6-phosphate <=> D-Fructose 6-phosphate (R13199, EC 5.3.1.9). Catalysed by glucose-6-phosphate isomerase: pgi (N288_20660).
Step 10: alpha-D-Glucose 6-phosphate <=> beta-D-Glucose 6-phosphate (R02739, EC 5.3.1.9). Catalysed by glucose-6-phosphate isomerase: pgi.

Reaction sequence 2
Step 1: alpha-D-Glucose => alpha-D-Glucose 6-phosphate. ATP + alpha-D-Glucose <=> ADP + alpha-D-Glucose 6-phosphate (R01786, EC 2.7.1.2). Catalysed by glucokinase: N288_14975, N288_18120.
Step 2: alpha-D-Glucose 6-phosphate <=> D-Fructose 6-phosphate. Reaction R13199 (pgi), as in step 9 of reaction sequence 1.
Step 3: D-Fructose 6-phosphate => D-Fructose 1,6-bisphosphate. ATP + D-Fructose 6-phosphate <=> ADP + D-Fructose 1,6-bisphosphate (R00756, EC 2.7.1.11). Catalysed by 6-phosphofructokinase 1: N288_19640.
Step 4: D-Fructose 1,6-bisphosphate <=> Glycerone phosphate + D-Glyceraldehyde 3-phosphate (R01068, EC 4.1.2.13). Catalysed by fructose-bisphosphate aldolase, class II: N288_23890.
Step 5: Glycerone phosphate <=> D-Glyceraldehyde 3-phosphate. D-Glyceraldehyde 3-phosphate <=> Glycerone phosphate (R01015, EC 5.3.1.1). Catalysed by triosephosphate isomerase (TIM): tpiA (N288_21595).
Step 6: D-Glyceraldehyde 3-phosphate <=> 3-Phospho-D-glyceroyl phosphate. D-Glyceraldehyde 3-phosphate + Orthophosphate + NAD+ <=> 3-Phospho-D-glyceroyl phosphate + NADH + H+ (R01061, EC 1.2.1.12, 1.2.1.59). Catalysed by glyceraldehyde 3-phosphate dehydrogenase (phosphorylating): gapA (N288_21605); glyceraldehyde-3-phosphate dehydrogenase (NAD(P)+) (phosphorylating): gapA (N288_19545). Alternatively: D-Glyceraldehyde 3-phosphate + Orthophosphate + NADP+ <=> 3-Phospho-D-glyceroyl phosphate + NADPH + H+ (R01063, EC 1.2.1.59). Catalysed by glyceraldehyde-3-phosphate dehydrogenase (NAD(P)+) (phosphorylating): gapA.
Step 7: 3-Phospho-D-glyceroyl phosphate <=> 3-Phospho-D-glycerate. ATP + 3-Phospho-D-glycerate <=> ADP + 3-Phospho-D-glyceroyl phosphate (R01512, EC 2.7.2.3). Catalysed by phosphoglycerate kinase: pgk (N288_21600).
Step 8: 3-Phospho-D-glycerate <=> 2-Phospho-D-glycerate. 2-Phospho-D-glycerate <=> 3-Phospho-D-glycerate (R01518, EC 5.4.2.11, 5.4.2.12). Catalysed by 2,3-bisphosphoglycerate-dependent phosphoglycerate mutase: N288_01125, N288_02985, N288_13770, N288_17615; 2,3-bisphosphoglycerate-independent phosphoglycerate mutase: N288_21590.
Step 9: 2-Phospho-D-glycerate <=> Phosphoenolpyruvate. 2-Phospho-D-glycerate <=> Phosphoenolpyruvate + H2O (R00658, EC 4.2.1.11). Catalysed by enolase 1/2/3: eno (N288_21585).
Step 10: Phosphoenolpyruvate => Pyruvate. ATP + Pyruvate <=> ADP + Phosphoenolpyruvate (R00200, EC 2.7.1.40). Catalysed by pyruvate kinase: N288_19630.

Reaction sequence 3
Step 1: Acetyl-CoA + Oxaloacetate <=> Citrate. Citrate + CoA <=> Acetyl-CoA + H2O + Oxaloacetate (R00351, EC 2.3.3.1). Catalysed by citrate synthase: N288_19605, N288_20285.
Step 2: Citrate => Isocitrate. Citrate <=> cis-Aconitate + H2O (R01325, EC 4.2.1.3). Catalysed by aconitate hydratase: N288_11685. Then: Isocitrate <=> cis-Aconitate + H2O (R01900, EC 4.2.1.3). Catalysed by aconitate hydratase: N288_11685. Alternatively: Citrate <=> Isocitrate (R01324, EC 4.2.1.3). Catalysed by aconitate hydratase: N288_11685.
Step 3: Isocitrate => 2-Oxoglutarate. Isocitrate + NADP+ <=> Oxalosuccinate + NADPH + H+ (R01899, EC 1.1.1.42). Catalysed by isocitrate dehydrogenase: N288_19600. Then: Oxalosuccinate <=> 2-Oxoglutarate + CO2 (R00268, EC 1.1.1.42). Catalysed by isocitrate dehydrogenase: N288_19600. Alternatively: Isocitrate + NADP+ <=> 2-Oxoglutarate + CO2 + NADPH + H+ (R00267, EC 1.1.1.42). Catalysed by isocitrate dehydrogenase: N288_19600.
Step 4: 2-Oxoglutarate + Enzyme N6-(lipoyl)lysine => [Dihydrolipoyllysine-residue succinyltransferase] S-succinyldihydrolipoyllysine. 2-Oxoglutarate + Thiamin diphosphate <=> 3-Carboxy-1-hydroxypropyl-ThPP + CO2 (R00621, EC 1.2.4.2). Catalysed by 2-oxoglutarate dehydrogenase E1 component: N288_12450. Then: 3-Carboxy-1-hydroxypropyl-ThPP + Enzyme N6-(lipoyl)lysine <=> [Dihydrolipoyllysine-residue succinyltransferase] S-succinyldihydrolipoyllysine + Thiamin diphosphate (R03316, EC 1.2.4.2). Catalysed by 2-oxoglutarate dehydrogenase E1 component: N288_12450. Alternatively: 2-Oxoglutarate + Enzyme N6-(lipoyl)lysine <=> [Dihydrolipoyllysine-residue succinyltransferase] S-succinyldihydrolipoyllysine + CO2 (R01700, EC 1.2.4.2). Catalysed by 2-oxoglutarate dehydrogenase E1 component: N288_12450.
Step 5: [Dihydrolipoyllysine-residue succinyltransferase] S-succinyldihydrolipoyllysine => Succinyl-CoA + Enzyme N6-(dihydrolipoyl)lysine. Succinyl-CoA + Enzyme N6-(dihydrolipoyl)lysine <=> CoA + [Dihydrolipoyllysine-residue succinyltransferase] S-succinyldihydrolipoyllysine (R02570, EC 2.3.1.61). Catalysed by 2-oxoglutarate dehydrogenase E2 component (dihydrolipoamide succinyltransferase): N288_12445.
Step 6: Enzyme N6-(dihydrolipoyl)lysine => Enzyme N6-(lipoyl)lysine. Enzyme N6-(dihydrolipoyl)lysine + NAD+ <=> Enzyme N6-(lipoyl)lysine + NADH + H+ (R07618, EC 1.8.1.4). Catalysed by dihydrolipoyl dehydrogenase: N288_08800, N288_11530, N288_17735.
* Alternative to steps 4-5: 2-Oxoglutarate <=> Succinyl-CoA. 2 Reduced ferredoxin + Succinyl-CoA + CO2 + 2 H+ <=> 2 Oxidized ferredoxin + 2-Oxoglutarate + CoA (R01197, EC 1.2.7.11, 1.2.7.3). Catalysed by 2-oxoglutarate/2-oxoacid ferredoxin oxidoreductase subunit alpha: N288_10160; 2-oxoglutarate/2-oxoacid ferredoxin oxidoreductase subunit beta: N288_10165.
Step 7: Succinyl-CoA <=> Succinate. ATP + Succinate + CoA <=> ADP + Orthophosphate + Succinyl-CoA (R00405, EC 6.2.1.5). Catalysed by succinyl-CoA synthetase alpha subunit: N288_09640; succinyl-CoA synthetase beta subunit: sucC (N288_09635).
Step 8: Succinate <=> Fumarate. Quinone + Succinate <=> Hydroquinone + Fumarate (R02164, EC 1.3.5.1). Catalysed by succinate dehydrogenase flavoprotein subunit: sdhA (N288_19355); succinate dehydrogenase iron-sulfur subunit: N288_19350; succinate dehydrogenase cytochrome b subunit: N288_19360.
Step 9: Fumarate <=> (S)-Malate. (S)-Malate <=> Fumarate + H2O (R01082, EC 4.2.1.2). Catalysed by fumarate hydratase, class I: N288_03905; fumarate hydratase, class II: fumC (N288_06610).
Step 10: (S)-Malate => Oxaloacetate. (S)-Malate + NAD+ <=> Oxaloacetate + NADH + H+ (R00342, EC 1.1.1.37). Catalysed by malate dehydrogenase: N288_19595. Alternatively: (S)-Malate + Quinone <=> Oxaloacetate + Hydroquinone (R00361, EC 1.1.5.4). Catalysed by malate dehydrogenase (quinone): N288_10590.

Reaction sequence 4
Step 1: D-Ribulose 5-phosphate + Formaldehyde <=> D-arabino-Hex-3-ulose 6-phosphate (R05338, EC 4.1.2.43). Catalysed by 3-hexulose-6-phosphate synthase: N288_21395, N288_22430.
Step 2: D-arabino-Hex-3-ulose 6-phosphate <=> D-Fructose 6-phosphate (R05339, EC 5.3.1.27). Catalysed by 6-phospho-3-hexuloisomerase: N288_21400, N288_22475.
Step 3: D-Fructose 6-phosphate => D-Fructose 1,6-bisphosphate. Reaction R00756 (N288_19640), as in step 3 of reaction sequence 2.
Step 4: D-Fructose 1,6-bisphosphate <=> D-Glyceraldehyde 3-phosphate. Reaction R01068 (N288_23890), as in step 4 of reaction sequence 2.

Reaction sequence 5
Step 1: Acetyl-CoA + Oxaloacetate <=> Citrate. Reaction R00351 (N288_19605, N288_20285), as in step 1 of reaction sequence 3.
Step 2: Citrate => cis-Aconitate. Reaction R01325 (N288_11685), as in step 2 of reaction sequence 3.
Step 3: cis-Aconitate => Isocitrate. Reaction R01900 (N288_11685), as in step 2 of reaction sequence 3.
Step 4: Isocitrate => Glyoxylate. Isocitrate <=> Succinate + Glyoxylate (R00479, EC 4.1.3.1). Catalysed by isocitrate/methylisocitrate lyase: N288_01785.
Step 5: Acetyl-CoA + Glyoxylate <=> (S)-Malate. (S)-Malate + CoA <=> Acetyl-CoA + H2O + Glyoxylate (R00472, EC 2.3.3.9). Catalysed by malate synthase: N288_15070.
Step 6: (S)-Malate <=> Oxaloacetate. Reaction R00342 (N288_19595), as in step 10 of reaction sequence 3.

Reaction sequence 6
Step 1: Glycine + Lipoylprotein <=> [Protein]-S8-aminomethyldihydrolipoyllysine + CO2 (R03425, EC 1.4.4.2). Catalysed by glycine cleavage system P protein (glycine dehydrogenase) subunit 1: N288_17980; glycine cleavage system P protein (glycine dehydrogenase) subunit 2: N288_17975.
Step 2: [Protein]-S8-aminomethyldihydrolipoyllysine + Tetrahydrofolate <=> Dihydrolipoylprotein + 5,10-Methylenetetrahydrofolate + Ammonia (R04125, EC 2.1.2.10). Catalysed by glycine cleavage system T protein (aminomethyltransferase): N288_17985.
Step 3: Dihydrolipoylprotein => Lipoylprotein. Dihydrolipoylprotein + NAD+ <=> Lipoylprotein + NADH + H+ (R03815, EC 1.8.1.4). Catalysed by dihydrolipoyl dehydrogenase: N288_08800, N288_11530, N288_17735.
Step 4: From the substrate of step 2: Glycine + Tetrahydrofolate => Ammonia + 5,10-Methylenetetrahydrofolate. Glycine + Tetrahydrofolate + NAD+ <=> 5,10-Methylenetetrahydrofolate + Ammonia + CO2 + NADH + H+ (R01221, EC 1.4.1.27). Catalysed by glycine cleavage system P protein (glycine dehydrogenase) subunit 1: N288_17980; glycine cleavage system P protein (glycine dehydrogenase) subunit 2: N288_17975; dihydrolipoyl dehydrogenase: N288_08800, N288_11530, N288_17735; glycine cleavage system T protein (aminomethyltransferase): N288_17985; glycine cleavage system H protein: N288_21195.

Reaction sequence 7
Step 1: L-Serine => O-Acetyl-L-serine. L-Serine + Acetyl-CoA <=> O-Acetyl-L-serine + CoA (R00586, EC 2.3.1.30). Catalysed by serine O-acetyltransferase: N288_00635.
Step 2: O-Acetyl-L-serine + Hydrogen sulfide => L-Cysteine. O-Acetyl-L-serine + Hydrogen sulfide <=> L-Cysteine + Acetate (R00897, EC 2.5.1.47). Catalysed by cysteine synthase: N288_00455, N288_20065.

Reaction sequence 8
Step 1: Acetyl-CoA <=> Acetyl phosphate. Acetyl-CoA + Orthophosphate <=> CoA + Acetyl phosphate (R00230, EC 2.3.1.8). Catalysed by phosphate acetyltransferase: eutD (N288_24045).
Step 2: Acetyl phosphate <=> Acetate. ATP + Acetate <=> ADP + Acetyl phosphate (R00315, EC 2.7.2.1). Catalysed by acetate kinase: N288_19755.

Reaction sequence 9 (genes listed for only part of it)
Step 1: CO2 + D-Ribulose 1,5-bisphosphate => 3-Phospho-D-glycerate. Reaction R00024. No gene is listed for this step.
Step 2: 3-Phospho-D-glycerate <=> 3-Phospho-D-glyceroyl phosphate. Reaction R01512 (pgk), as in step 7 of reaction sequence 2.
Step 3: 3-Phospho-D-glyceroyl phosphate <=> D-Glyceraldehyde 3-phosphate. Reaction R01061 (gapA), as in step 6 of reaction sequence 2. Alternatively: Reaction R01063 (gapA), as in step 6 of reaction sequence 2.
Step 4: D-Glyceraldehyde 3-phosphate <=> Glycerone phosphate. Reaction R01015 (tpiA), as in step 5 of reaction sequence 2.
Step 5: D-Glyceraldehyde 3-phosphate + Glycerone phosphate <=> D-Fructose 1,6-bisphosphate. Reaction R01068 (N288_23890), as in step 4 of reaction sequence 2.
Step 6: D-Fructose 1,6-bisphosphate => D-Fructose 6-phosphate. D-Fructose 1,6-bisphosphate + H2O <=> D-Fructose 6-phosphate + Orthophosphate (R00762, EC 3.1.3.11). Catalysed by fructose-1,6-bisphosphatase II: glpX (N288_23875).
Step 7: D-Fructose 6-phosphate + D-Glyceraldehyde 3-phosphate <=> D-Erythrose 4-phosphate + D-Xylulose 5-phosphate. Reaction R01067 (N288_10355), as in step 8 of reaction sequence 1.
Step 8: D-Erythrose 4-phosphate + Glycerone phosphate => Sedoheptulose 1,7-bisphosphate. Sedoheptulose 1,7-bisphosphate <=> Glycerone phosphate + D-Erythrose 4-phosphate (R01829, EC 4.1.2.13). Catalysed by fructose-bisphosphate aldolase, class II: N288_23890.
Step 9: From the product of step 7: D-Erythrose 4-phosphate + D-Fructose 6-phosphate <=> Sedoheptulose 7-phosphate + D-Glyceraldehyde 3-phosphate. Reaction R08575 (N288_23885), as in step 7 of reaction sequence 1.
Step 10: From the product of step 8: Sedoheptulose 1,7-bisphosphate => Sedoheptulose 7-phosphate. Reaction R01845. No gene is listed for this step.
Step 11: Sedoheptulose 7-phosphate + D-Glyceraldehyde 3-phosphate <=> D-Ribose 5-phosphate + D-Xylulose 5-phosphate. Reaction R01641 (N288_10355), as in step 6 of reaction sequence 1.
Step 12: D-Ribose 5-phosphate <=> D-Ribulose 5-phosphate. Reaction R01056 (N288_22975, N288_23780), as in step 5 of reaction sequence 1.
Step 13: From the product of step 11: D-Xylulose 5-phosphate <=> D-Ribulose 5-phosphate. Reaction R01529 (N288_09445), as in step 4 of reaction sequence 1.
Step 14: D-Ribulose 5-phosphate => D-Ribulose 1,5-bisphosphate. Reaction R01523. No gene is listed for this step.

Reaction sequence 10 (genes listed for only part of it)
Step 1: Acetyl-CoA <=> Pyruvate. 2 Reduced ferredoxin + Acetyl-CoA + CO2 + 2 H+ <=> 2 Oxidized ferredoxin + Pyruvate + CoA (R01196, EC 1.2.7.11). Catalysed by 2-oxoglutarate/2-oxoacid ferredoxin oxidoreductase subunit alpha: N288_10160; 2-oxoglutarate/2-oxoacid ferredoxin oxidoreductase subunit beta: N288_10165.
Step 2: Pyruvate => Phosphoenolpyruvate. Reaction R00199 or R00206. No gene is listed for this step.
Step 3: Phosphoenolpyruvate => Oxaloacetate. Reaction R00345. No gene is listed for this step.
* Alternative to steps 2-3: Pyruvate => Oxaloacetate. ATP + Pyruvate + HCO3- <=> ADP + Orthophosphate + Oxaloacetate (R00344, EC 6.4.1.1). Catalysed by pyruvate carboxylase: N288_08940.
Step 4: Oxaloacetate <=> (S)-Malate. Reaction R00342 (N288_19595), as in step 10 of reaction sequence 3.
Step 5: (S)-Malate <=> Fumarate. Reaction R01082 (N288_03905, fumC), as in step 9 of reaction sequence 3.
Step 6: Fumarate <=> Succinate. Reaction R02164 (sdhA, N288_19350, N288_19360), as in step 8 of reaction sequence 3.
Step 7: Succinate <=> Succinyl-CoA. Reaction R00405 (N288_09640, sucC), as in step 7 of reaction sequence 3.
Step 8: Succinyl-CoA <=> 2-Oxoglutarate. Reaction R01197 (N288_10160, N288_10165), as in the alternative to steps 4-5 of reaction sequence 3.
Step 9: 2-Oxoglutarate <=> Isocitrate. Reaction R00267 (N288_19600), as in step 3 of reaction sequence 3.
Step 10: Isocitrate => cis-Aconitate. Reaction R01900 (N288_11685), as in step 2 of reaction sequence 3.
Step 11: cis-Aconitate => Citrate. Reaction R01325 (N288_11685), as in step 2 of reaction sequence 3.
Step 12: Citrate => (3S)-Citryl-CoA. Reaction R01322. No gene is listed for this step.
Step 13: (3S)-Citryl-CoA => Oxaloacetate + Acetyl-CoA. Reaction R00354. No gene is listed for this step.

Reaction sequence 11 (genes listed for only part of it)
Step 1: D-Gluconic acid => 2-Dehydro-3-deoxy-D-gluconate. Reaction R01538. No gene is listed for this step.
Step 2: 2-Dehydro-3-deoxy-D-gluconate => 2-Dehydro-3-deoxy-6-phospho-D-gluconate. ATP + 2-Dehydro-3-deoxy-D-gluconate <=> ADP + 2-Dehydro-3-deoxy-6-phospho-D-gluconate (R01541, EC 2.7.1.45). Catalysed by 2-dehydro-3-deoxygluconokinase: N288_10800, N288_22480, N288_24875.
Step 3: 2-Dehydro-3-deoxy-6-phospho-D-gluconate <=> D-Glyceraldehyde 3-phosphate + Pyruvate (R05605, EC 4.1.2.14). Catalysed by 2-dehydro-3-deoxyphosphogluconate aldolase / (4S)-4-hydroxy-2-oxoglutarate aldolase: N288_10795, N288_22445, N288_24880.
Step 4: D-Glyceraldehyde 3-phosphate <=> 3-Phospho-D-glyceroyl phosphate. Reaction R01061 (gapA), as in step 6 of reaction sequence 2. Alternatively: Reaction R01063 (gapA), as in step 6 of reaction sequence 2.
Step 5: 3-Phospho-D-glyceroyl phosphate <=> 3-Phospho-D-glycerate. Reaction R01512 (pgk), as in step 7 of reaction sequence 2.

Reaction sequence 12
Step 1: Propanoyl-CoA => (S)-Methylmalonyl-CoA. ATP + Propanoyl-CoA + HCO3- <=> ADP + Orthophosphate + (S)-Methylmalonyl-CoA (R01859, EC 6.4.1.3). Catalysed by propionyl-CoA carboxylase beta subunit: N288_17655.
Step 2: (S)-Methylmalonyl-CoA => (R)-Methylmalonyl-CoA. (R)-Methylmalonyl-CoA <=> (S)-Methylmalonyl-CoA (R02765, EC 5.1.99.1). Catalysed by methylmalonyl-CoA/ethylmalonyl-CoA epimerase: N288_11180, N288_17660.
Step 3: (R)-Methylmalonyl-CoA <=> Succinyl-CoA (R00833, EC 5.4.99.2). Catalysed by methylmalonyl-CoA mutase: N288_17710, N288_17715.

Reaction sequence 13 (genes listed for only part of it)
Step 1: 3-Phospho-D-glycerate => 3-Phosphonooxypyruvate. 3-Phospho-D-glycerate + NAD+ <=> 3-Phosphonooxypyruvate + NADH + H+ (R01513, EC 1.1.1.95). Catalysed by D-3-phosphoglycerate dehydrogenase / 2-oxoglutarate reductase: N288_17270.
Step 2: 3-Phosphonooxypyruvate => O-Phospho-L-serine. O-Phospho-L-serine + 2-Oxoglutarate <=> 3-Phosphonooxypyruvate + L-Glutamate (R04173, EC 2.6.1.52). Catalysed by phosphoserine aminotransferase: N288_06850.
Step 3: O-Phospho-L-serine => L-Serine. Reaction R00582. No gene is listed for this step.

Further reactions
* Acetyl-CoA => Malonyl-CoA. ATP + Acetyl-CoA + HCO3- <=> ADP + Orthophosphate + Malonyl-CoA (R00742, EC 6.4.1.2). Catalysed by acetyl-CoA carboxylase, biotin carboxylase subunit: N288_09110, N288_17840; acetyl-CoA carboxylase carboxyl transferase subunit alpha: N288_19645; acetyl-CoA carboxylase carboxyl transferase subunit beta: N288_19650; acetyl-CoA carboxylase biotin carboxyl carrier protein: N288_09115, N288_17845.
* Crotonoyl-CoA <=> (S)-3-Hydroxybutanoyl-CoA. (S)-3-Hydroxybutanoyl-CoA <=> Crotonoyl-CoA + H2O (R03026, EC 4.2.1.150). Catalysed by short-chain-enoyl-CoA hydratase: N288_07045, N288_07830.
* (S)-3-Hydroxybutanoyl-CoA <=> Acetoacetyl-CoA. (S)-3-Hydroxybutanoyl-CoA + NAD+ <=> Acetoacetyl-CoA + NADH + H+ (R01975, EC 1.1.1.35). Catalysed by 3-hydroxyacyl-CoA dehydrogenase: N288_21215.
* Acetoacetyl-CoA <=> Acetyl-CoA. 2 Acetyl-CoA <=> CoA + Acetoacetyl-CoA (R00238, EC 2.3.1.9). Catalysed by acetyl-CoA C-acetyltransferase: N288_07185, N288_17535, N288_23950.
* (R)-3-Hydroxybutanoyl-CoA <=> Crotonoyl-CoA. (R)-3-Hydroxybutanoyl-CoA <=> Crotonoyl-CoA + H2O (R03027, EC 4.2.1.55). Catalysed by 3-hydroxybutyryl-CoA dehydratase: N288_19590.
* (2S)-Ethylmalonyl-CoA <=> (2R)-Ethylmalonyl-CoA (R09979, EC 5.1.99.1). Catalysed by methylmalonyl-CoA/ethylmalonyl-CoA epimerase: N288_11180, N288_17660.
* Hydrogen peroxide => Oxygen. 2 Hydrogen peroxide <=> Oxygen + 2 H2O (R00009, EC 1.11.1.6). Catalysed by catalase: katE (N288_02525), N288_13030, N288_14560, N288_24630.
* Glycine => L-Serine. 5,10-Methylenetetrahydrofolate + Glycine + H2O <=> Tetrahydrofolate + L-Serine (R00945, EC 2.1.2.1). Catalysed by glycine hydroxymethyltransferase: N288_23760.
* (S)-Malate <=> Pyruvate. (S)-Malate + NAD+ <=> Pyruvate + CO2 + NADH + H+ (R00214, EC 1.1.1.38). Catalysed by malate dehydrogenase (oxaloacetate-decarboxylating): N288_04940, N288_19660.
* Acetate => Acetyl-CoA. ATP + Acetate + CoA <=> AMP + Diphosphate + Acetyl-CoA (R00235, EC 6.2.1.1). Catalysed by acetyl-CoA synthetase: N288_19805, N288_19885.
* Formate + Tetrahydrofolate => 10-Formyltetrahydrofolate. Tetrahydrofolate + Formate + ATP <=> ADP + Orthophosphate + 10-Formyltetrahydrofolate (R00943, EC 6.3.4.3). Catalysed by formate--tetrahydrofolate ligase: N288_16490.
* 10-Formyltetrahydrofolate => 5,10-Methenyltetrahydrofolate. 5,10-Methenyltetrahydrofolate + H2O <=> 10-Formyltetrahydrofolate + H+ (R01655, EC 3.5.4.9). Catalysed by methylenetetrahydrofolate dehydrogenase (NADP+) / methenyltetrahydrofolate cyclohydrolase: N288_15885.
* 5,10-Methenyltetrahydrofolate => 5,10-Methylenetetrahydrofolate. 5,10-Methylenetetrahydrofolate + NADP+ <=> 5,10-Methenyltetrahydrofolate + NADPH (R01220, EC 1.5.1.5). Catalysed by methylenetetrahydrofolate dehydrogenase (NADP+) / methenyltetrahydrofolate cyclohydrolase: N288_15885.
* Propanoyl-CoA => Propenoyl-CoA. Electron-transferring flavoprotein + Propanoyl-CoA <=> Reduced electron-transferring flavoprotein + Propenoyl-CoA (R04432, EC 1.3.8.1). Catalysed by butyryl-CoA dehydrogenase: N288_23935.
* 3-Oxopropanoate => Acetyl-CoA. 3-Oxopropanoate + CoA + NAD+ <=> Acetyl-CoA + CO2 + NADH + H+ (R00705, EC 1.2.1.18, 1.2.1.27). Catalysed by malonate-semialdehyde dehydrogenase (acetylating) / methylmalonate-semialdehyde dehydrogenase: N288_11945, N288_13890.
* 3-Oxopropanoate => Acetyl-CoA. 3-Oxopropanoate + CoA + NADP+ <=> Acetyl-CoA + CO2 + NADPH + H+ (R00706, EC 1.2.1.18). Catalysed by malonate-semialdehyde dehydrogenase (acetylating) / methylmalonate-semialdehyde dehydrogenase: N288_11945, N288_13890.
* Oxaloacetate => Phosphoenolpyruvate. ATP + Oxaloacetate <=> ADP + Phosphoenolpyruvate + CO2 (R00341, EC 4.1.1.49). Catalysed by phosphoenolpyruvate carboxykinase (ATP): N288_20270.
* D-Ribose 5-phosphate <=> 5-Phospho-alpha-D-ribose 1-diphosphate. ATP + D-Ribose 5-phosphate <=> AMP + 5-Phospho-alpha-D-ribose 1-diphosphate (R01049, EC 2.7.6.1). Catalysed by ribose-phosphate pyrophosphokinase: N288_00335.
* Pyruvate => Acetyl-CoA. Pyruvate + CoA + NAD+ <=> Acetyl-CoA + CO2 + NADH + H+ (R00209, EC 1.2.1.104). Catalysed by pyruvate dehydrogenase E1 component subunit alpha: N288_08785; pyruvate dehydrogenase E1 component subunit beta: N288_08790; dihydrolipoyl dehydrogenase: N288_08800, N288_11530, N288_17735; pyruvate dehydrogenase E2 component (dihydrolipoyllysine-residue acetyltransferase): N288_08795.
* Butanoyl-CoA => Crotonoyl-CoA. Butanoyl-CoA + FAD <=> FADH2 + Crotonoyl-CoA (R01175, EC 1.3.8.1). Catalysed by butyryl-CoA dehydrogenase: N288_23935.
* (S)-3-Hydroxybutanoyl-CoA <=> Acetoacetyl-CoA. (S)-3-Hydroxybutanoyl-CoA + NADP+ <=> Acetoacetyl-CoA + NADPH + H+ (R01976, EC 1.1.1.157). Catalysed by 3-hydroxybutyryl-CoA dehydrogenase: N288_07825, N288_11290, N288_23945.
* 2-Oxoglutarate => Succinyl-CoA. 2-Oxoglutarate + CoA + NAD+ <=> Succinyl-CoA + CO2 + NADH + H+ (R08549, EC 1.2.1.105). Catalysed by 2-oxoglutarate dehydrogenase E1 component: N288_12450; dihydrolipoyl dehydrogenase: N288_08800, N288_11530, N288_17735; 2-oxoglutarate dehydrogenase E2 component (dihydrolipoamide succinyltransferase): N288_12445.
* alpha-D-Glucose 6-phosphate <=> beta-D-Fructose 6-phosphate (R02740, EC 5.3.1.9). Catalysed by glucose-6-phosphate isomerase: pgi.
* L-Serine => Ammonia + Pyruvate. L-Serine <=> Pyruvate + Ammonia (R00220, EC 4.3.1.17, 4.3.1.19). Catalysed by L-serine dehydratase: N288_11090, N288_11095; threonine dehydratase: N288_16335.
* Formate => CO2. Formate + NAD+ <=> H+ + CO2 + NADH (R00519, EC 1.17.1.9). Catalysed by formate dehydrogenase major subunit: N288_21365, N288_25760.
* D-Gluconic acid => 6-Phospho-D-gluconate. ATP + D-Gluconic acid <=> ADP + 6-Phospho-D-gluconate (R01737, EC 2.7.1.12). Catalysed by gluconokinase: N288_06165.
* Formaldehyde => Formate. S-(Hydroxymethyl)glutathione + NAD+ <=> S-Formylglutathione + NADH + H+ (R06983, EC 1.1.1.284). Catalysed by S-(hydroxymethyl)glutathione dehydrogenase / alcohol dehydrogenase: N288_03165, N288_24615.
* Links beta-D-Glucose and D-Glucono-1,5-lactone. beta-D-Glucose + NAD+ <=> D-Glucono-1,5-lactone + NADH + H+ (R01520, EC 1.1.1.47). Catalysed by glucose 1-dehydrogenase: N288_13380.
* Links beta-D-Glucose and D-Glucono-1,5-lactone. beta-D-Glucose + NADP+ <=> D-Glucono-1,5-lactone + NADPH + H+ (R01521, EC 1.1.1.47). Catalysed by glucose 1-dehydrogenase: N288_13380.

This pathway is Carbon metabolism - Bacillus infantis.
KEGG pathway bif01200
Class: Pathway map

Modules complete in this genome
* Cysteine biosynthesis, serine => cysteine (M00021)
* Formaldehyde assimilation, ribulose monophosphate pathway (M00345)
* Citrate cycle, first carbon oxidation, oxaloacetate => 2-oxoglutarate (M00010)
* Citrate cycle, second carbon oxidation, 2-oxoglutarate => oxaloacetate (M00011)
* Glyoxylate cycle (M00012)
* Glycolysis, core module involving three-carbon compounds (M00002)
* Pentose phosphate pathway (Pentose phosphate cycle) (M00004)
* PRPP biosynthesis, ribose-5P => PRPP (M00005)
* Pentose phosphate pathway, oxidative phase, glucose-6P => ribulose-5P (M00006)
* Glycolysis (Embden-Meyerhof pathway), glucose => pyruvate (M00001)
* Pentose phosphate pathway, non-oxidative phase, fructose-6P => ribose-5P (M00007)
* Citrate cycle (TCA cycle, Krebs cycle) (M00009)
* Glycine cleavage system (M00621)
* Phosphate acetyltransferase-acetate kinase pathway, acetyl-CoA => acetate (M00579)
* Pyruvate oxidation, pyruvate => acetyl-CoA (M00307)
